Terpenoid backbone biosynthesis in Gardnerella vaginalis
Subsystem of 2702.147 (emmamglass/bacterialvaginosis_interactions), a genome-scale metabolic model of Gardnerella vaginalis. It holds 9 reactions and 6 genes.
The model file names no subsystems; reactions are grouped by the subsystem or pathway that their identifiers have in BiGG, VMH, KEGG or MetaCyc, so a group may be only a fragment of its pathway.
Gene identifiers with a prefix, such as mtho:MOTHE_c13140, appear to be sequence matches in KEGG and can belong to other species.

1. (E)-4-hydroxy-3-methylbut-2-en-1-yl diphosphate reductase, EC 1.17.1.2
   1-Hydroxy-2-methyl-2-butenyl 4-diphosphate + NADH + H+ -> DMAPP + H2O + NAD  (cytosol)
   Genes: mtho:MOTHE_c13140

2. (2E,6E)-farnesyl diphosphate synthetase, EC 2.5.1.1
   Isopentenyldiphosphate + DMAPP -> PPi + H+ + Geranyldiphosphate  (cytosol)
   Genes: gva:HMPREF0424_0690

3. (2E,6E)-farnesyl diphosphate synthase, EC 2.5.1.10
   Geranyldiphosphate + Isopentenyldiphosphate -> Farnesyldiphosphate + PPi + H+  (cytosol)
   Genes: gva:HMPREF0424_0690

4. Trans,Trans-Farnesyl-Diphosphate:Isopentenyl-Diphosphate Farnesyltranstransferase, EC 2.5.1.29
   Isopentenyldiphosphate + Farnesyldiphosphate -> Geranylgeranyl diphosphate + PPi + H+  (cytosol)
   Genes: gva:HMPREF0424_0690

5. Isopentenylpyrophosphate Isomerase, EC 5.3.3.2
   Isopentenyldiphosphate <-> DMAPP  (cytosol)
   Genes: gva:HMPREF0424_0314

6. (E)-4-hydroxy-3-methylbut-2-en-1-yl diphosphate reductase, EC 1.17.1.2
   NADPH + H+ + 1-Hydroxy-2-methyl-2-butenyl 4-diphosphate -> H2O + NADP + Isopentenyldiphosphate  (cytosol)
   Genes: mtho:MOTHE_c13140

7. Di-Trans,Poly-Cis-Decaprenyl-Diphosphate:Isopentenyl-Diphosphate, EC 2.5.1.31
   7 Isopentenyldiphosphate + trans,trans,cis-Geranylgeranyl diphosphate -> 7 PPi + Bactoprenyl diphosphate + 7 H+  (cytosol)
   Genes: gva:HMPREF0424_0451

8. Atp:(R)-5-Diphosphomevalonate Carboxy-Lyase (Adding Atp; Isopentenyl-Diphosphate-Forming), EC 4.1.1.33
   5-diphosphomevalonate + ATP -> Isopentenyldiphosphate + ADP + Phosphate + CO2  (cytosol)
   Genes: gva:HMPREF0424_0313

9. Hydroxymethylglutaryl-Coa Reductase, EC 1.1.1.88
   Mevalonic acid + 2 NAD + CoA <-> HMG-CoA + 2 NADH + 2 H+  (cytosol)
   Genes: gva:HMPREF0424_0360

Genes: gva:HMPREF0424_0451, mtho:MOTHE_c13140, gva:HMPREF0424_0313, gva:HMPREF0424_0360, gva:HMPREF0424_0690, gva:HMPREF0424_0314